# Glycolysis / Gluconeogenesis - Burkholderia sp. MS455
KEGG pathway buv00010
Organism: Burkholderia sp. MS455 (Prokaryotes > Bacteria > Betaproteobacteria > Burkholderia)
Genes are placed on KEGG's reference pathway by orthology. The organism may not use every step.
Only part of this genome's gene assignments is listed here.
Class: Metabolism > Carbohydrate metabolism

[Gluconeogenesis, oxaloacetate => fructose-6P (module M00003, complete in this genome)]
1. Oxaloacetate => Phosphoenolpyruvate. GTP + Oxaloacetate <=> GDP + Phosphoenolpyruvate + CO2 (R00431, EC 4.1.1.32). Catalysed by phosphoenolpyruvate carboxykinase (GTP): FPJ27_12125. Alternatively: ITP + Oxaloacetate <=> IDP + Phosphoenolpyruvate + CO2 (R00726, EC 4.1.1.32). Catalysed by phosphoenolpyruvate carboxykinase (GTP): FPJ27_12125.
2. Phosphoenolpyruvate <=> 2-Phospho-D-glycerate. Reaction R00658.
3. 2-Phospho-D-glycerate <=> 3-Phospho-D-glycerate (R01518, EC 5.4.2.11). Catalysed by 2,3-bisphosphoglycerate-dependent phosphoglycerate mutase: gpmA (FPJ27_34880).
4. 3-Phospho-D-glycerate <=> 3-Phospho-D-glyceroyl phosphate. ATP + 3-Phospho-D-glycerate <=> ADP + 3-Phospho-D-glyceroyl phosphate (R01512, EC 2.7.2.3). Catalysed by phosphoglycerate kinase: FPJ27_33670.
5. 3-Phospho-D-glyceroyl phosphate <=> D-Glyceraldehyde 3-phosphate. D-Glyceraldehyde 3-phosphate + Orthophosphate + NAD+ <=> 3-Phospho-D-glyceroyl phosphate + NADH + H+ (R01061, EC 1.2.1.12). Catalysed by glyceraldehyde 3-phosphate dehydrogenase (phosphorylating): gap (FPJ27_22715).
6. D-Glyceraldehyde 3-phosphate <=> Glycerone phosphate. Reaction R01015.
7. Glycerone phosphate + D-Glyceraldehyde 3-phosphate <=> D-Fructose 1,6-bisphosphate. Reaction R01068.
8. D-Fructose 1,6-bisphosphate => D-Fructose 6-phosphate. D-Fructose 1,6-bisphosphate + H2O <=> D-Fructose 6-phosphate + Orthophosphate (R00762, EC 3.1.3.11). Catalysed by fructose-1,6-bisphosphatase I: FPJ27_24535.

[Pyruvate oxidation, pyruvate => acetyl-CoA (module M00307, complete in this genome)]
1. Pyruvate + Thiamin diphosphate => 2-(alpha-Hydroxyethyl)thiamine diphosphate. Pyruvate + Thiamin diphosphate <=> 2-(alpha-Hydroxyethyl)thiamine diphosphate + CO2 (R00014, EC 1.2.4.1). Catalysed by pyruvate dehydrogenase E1 component: mdeB (FPJ27_05805), aceE (FPJ27_30970).
2. 2-(alpha-Hydroxyethyl)thiamine diphosphate + Enzyme N6-(lipoyl)lysine <=> [Dihydrolipoyllysine-residue acetyltransferase] S-acetyldihydrolipoyllysine + Thiamin diphosphate (R03270, EC 1.2.4.1). Catalysed by pyruvate dehydrogenase E1 component: mdeB, aceE.
3. [Dihydrolipoyllysine-residue acetyltransferase] S-acetyldihydrolipoyllysine <=> Acetyl-CoA + Enzyme N6-(dihydrolipoyl)lysine. Acetyl-CoA + Enzyme N6-(dihydrolipoyl)lysine <=> CoA + [Dihydrolipoyllysine-residue acetyltransferase] S-acetyldihydrolipoyllysine (R02569, EC 2.3.1.12). Catalysed by pyruvate dehydrogenase E2 component (dihydrolipoyllysine-residue acetyltransferase): FPJ27_29405.
  Alternative to steps 1-3: Pyruvate => Acetyl-CoA. Pyruvate + CoA + NAD+ <=> Acetyl-CoA + CO2 + NADH + H+ (R00209, EC 1.2.1.104). Catalysed by pyruvate dehydrogenase E1 component: mdeB, aceE; dihydrolipoyl dehydrogenase: lpdA (FPJ27_25770), lpdA (FPJ27_27415), lpdA (FPJ27_30955); pyruvate dehydrogenase E2 component (dihydrolipoyllysine-residue acetyltransferase): FPJ27_29405.
4. Enzyme N6-(dihydrolipoyl)lysine <=> Enzyme N6-(lipoyl)lysine. Enzyme N6-(dihydrolipoyl)lysine + NAD+ <=> Enzyme N6-(lipoyl)lysine + NADH + H+ (R07618, EC 1.8.1.4). Catalysed by dihydrolipoyl dehydrogenase: lpdA.

[Further reactions]
  alpha-D-Glucose 6-phosphate <=> D-Fructose 6-phosphate (R13199, EC 5.3.1.9). Catalysed by glucose-6-phosphate isomerase: FPJ27_29825.
  Phosphoenolpyruvate => Pyruvate. ATP + Pyruvate <=> ADP + Phosphoenolpyruvate (R00200, EC 2.7.1.40). Catalysed by pyruvate kinase: pyk (FPJ27_33665).
  alpha-D-Glucose 6-phosphate <=> beta-D-Glucose 6-phosphate (R02739, EC 5.3.1.9). Catalysed by glucose-6-phosphate isomerase: FPJ27_29825.
  alpha-D-Glucose 6-phosphate <=> beta-D-Fructose 6-phosphate (R02740, EC 5.3.1.9). Catalysed by glucose-6-phosphate isomerase: FPJ27_29825.
  Acetate => Acetyl-CoA. ATP + Acetate + CoA <=> AMP + Diphosphate + Acetyl-CoA (R00235, EC 6.2.1.1). Catalysed by acetyl-CoA synthetase: FPJ27_16165.
  Ethanol <=> Acetaldehyde. Ethanol + NADP+ <=> Acetaldehyde + NADPH + H+ (R00746, EC 1.1.1.2). Catalysed by alcohol dehydrogenase (NADP+): FPJ27_36275.
  Ethanol <=> Acetaldehyde. Ethanol + 2 Ferricytochrome c <=> 2 Ferrocytochrome c + Acetaldehyde + 2 H+ (R05198, EC 1.1.2.8). Catalysed by alcohol dehydrogenase (cytochrome c): FPJ27_17015.

[Modules complete in this genome]
  Glycolysis, core module involving three-carbon compounds (M00002)
  Gluconeogenesis, oxaloacetate => fructose-6P (M00003)
  Pyruvate oxidation, pyruvate => acetyl-CoA (M00307)
